The Consensus Genome-Scale Metabolic Model of Yeast (hongzhonglu/digital_cell_course): Transport [c, lp]
Organism: Saccharomyces cerevisiae S288C
34 reactions.

1. ergosterol transport (r_1759)
   ergosterol [cytoplasm] <-> ergosterol [lipid particle]

2. H+ diffusion (r_1827)
   H+ [cytoplasm] <-> H+ [lipid particle]

3. coenzyme A: cytoplasm to LP (r_2125)
   CoA [cytoplasm] <-> CoA [lipid particle]
   Evidence: PMID 22672422
   Note: MetaNetX ID curated (PR #220)

4. hexadecanoate (n-C16:0) transport, cytoplasm-lipid particle (r_3571)
   palmitate [cytoplasm] <-> palmitate [lipid particle]

5. hexadecenoate (n-C16:1) transport, cytoplasm-lipid particle (r_3572)
   palmitoleate [cytoplasm] <-> palmitoleate [lipid particle]

6. octadecanoate (n-C18:0) transport, cytoplasm-lipid particle (r_3573)
   stearate [cytoplasm] <-> stearate [lipid particle]

7. octadecenoate (n-C18:1) transport, cytoplasm-lipid particle (r_3574)
   oleate [cytoplasm] <-> oleate [lipid particle]

8. lauroyl-CoA transport, cytoplasm-lipid particle (r_3575)
   lauroyl-CoA [cytoplasm] <-> lauroyl-CoA [lipid particle]

9. myristoyl-CoA transport, cytoplasm-lipid particle (r_3576)
   myristoyl-CoA [cytoplasm] <-> myristoyl-CoA [lipid particle]

10. palmitoyl-CoA transport, cytoplasm-lipid particle (r_3577)
   palmitoyl-CoA [cytoplasm] <-> palmitoyl-CoA [lipid particle]

11. palmitoleoyl-CoA transport, cytoplasm-lipid particle (r_3578)
   palmitoleoyl-CoA(4-) [cytoplasm] <-> palmitoleoyl-CoA(4-) [lipid particle]

12. stearoyl-CoA transport, cytoplasm-lipid particle (r_3579)
   stearoyl-CoA [cytoplasm] <-> stearoyl-CoA [lipid particle]

13. oleoyl-CoA transport, cytoplasm-lipid particle (r_3580)
   oleoyl-CoA [cytoplasm] <-> oleoyl-CoA [lipid particle]

14. glycerol 3-phosphate transport, cytoplasm-lipid particle (r_3581)
   glycerol 3-phosphate [cytoplasm] <-> glycerol 3-phosphate [lipid particle]

15. dihydroxyacetone phosphate transport, cytoplasm-lipid particle (r_3582)
   dihydroxyacetone phosphate [cytoplasm] <-> dihydroxyacetone phosphate [lipid particle]

16. NADPH transport, cytoplasm-lipid particle (r_3583)
   NADPH [cytoplasm] <-> NADPH [lipid particle]

17. NADP(+) transport, cytoplasm-lipid particle (r_3584)
   NADP(+) [cytoplasm] <-> NADP(+) [lipid particle]

18. ATP transport, cytoplasm-lipid particle (r_3585)
   ATP [cytoplasm] <-> ATP [lipid particle]

19. AMP transport, cytoplasm-lipid particle (r_3586)
   AMP [cytoplasm] <-> AMP [lipid particle]

20. diphosphate transport, cytoplasm-lipid particle (r_3587)
   diphosphate [cytoplasm] <-> diphosphate [lipid particle]

21. diglyceride (1-16:0, 2-16:1) transport, cytoplasm-lipid particle (r_3588)
   diglyceride (1-16:0, 2-16:1) [cytoplasm] <-> diglyceride (1-16:0, 2-16:1) [lipid particle]

22. diglyceride (1-16:1, 2-16:1) transport, cytoplasm-lipid particle (r_3589)
   diglyceride (1-16:1, 2-16:1) [cytoplasm] <-> diglyceride (1-16:1, 2-16:1) [lipid particle]

23. diglyceride (1-18:0, 2-16:1) transport, cytoplasm-lipid particle (r_3590)
   diglyceride (1-18:0, 2-16:1) [cytoplasm] <-> diglyceride (1-18:0, 2-16:1) [lipid particle]

24. diglyceride (1-18:1, 2-16:1) transport, cytoplasm-lipid particle (r_3591)
   diglyceride (1-18:1, 2-16:1) [cytoplasm] <-> diglyceride (1-18:1, 2-16:1) [lipid particle]

25. diglyceride (1-16:0, 2-18:1) transport, cytoplasm-lipid particle (r_3592)
   diglyceride (1-16:0, 2-18:1) [cytoplasm] <-> diglyceride (1-16:0, 2-18:1) [lipid particle]

26. diglyceride (1-16:1, 2-18:1) transport, cytoplasm-lipid particle (r_3593)
   diglyceride (1-16:1, 2-18:1) [cytoplasm] <-> diglyceride (1-16:1, 2-18:1) [lipid particle]

27. diglyceride (1-18:0, 2-18:1) transport, cytoplasm-lipid particle (r_3594)
   diglyceride (1-18:0, 2-18:1) [cytoplasm] <-> diglyceride (1-18:0, 2-18:1) [lipid particle]

28. diglyceride (1-18:1, 2-18:1) transport, cytoplasm-lipid particle (r_3595)
   diglyceride (1-18:1, 2-18:1) [cytoplasm] <-> diglyceride (1-18:1, 2-18:1) [lipid particle]

29. H2O transport, cytoplasm-lipid particle (r_3596)
   H2O [cytoplasm] <-> H2O [lipid particle]

30. glycerol transport, lipid particle-cytoplasm (r_3597)
   glycerol [lipid particle] <-> glycerol [cytoplasm]

31. docosanoyl-CoA transport, lipid particle-cytoplasm (r_3598)
   docosanoyl-CoA [lipid particle] <-> docosanoyl-CoA [cytoplasm]

32. tetracosanoyl-CoA transport, lipid particle-cytoplasm (r_3599)
   tetracosanoyl-CoA [lipid particle] <-> tetracosanoyl-CoA [cytoplasm]

33. hexacosanoyl-CoA transport, lipid particle-cytoplasm (r_3600)
   hexacosanoyl-CoA [lipid particle] <-> hexacosanoyl-CoA [cytoplasm]

34. farnesyl diphosphate transport (r_4604)
   farnesyl diphosphate [cytoplasm] <-> farnesyl diphosphate [lipid particle]
   Note: added after Gapfilling (PR #185); seed:rxn13290; unknown transporter